Thiamine metabolism in Firmicutes bacterium CAG:227
Subsystem of 1263010.0 (lanl/friendlyNets), a genome-scale metabolic model of Firmicutes bacterium CAG:227. It holds 10 reactions and 8 genes.
The model file names no subsystems; reactions are grouped by the subsystem or pathway that their identifiers have in BiGG, VMH, KEGG or MetaCyc, so a group may be only a fragment of its pathway.

reaction | equation | compartment | EC | gene rule | PMID
rxn02484_c0: ATP:4-amino-5-hydroxymethyl-2-methylpyrimidine 5-phosphotransferase | Toxopyrimidine + ATP → 4-Amino-5-phosphomethyl-2-methylpyrimidine + ADP + H+ | cytosol | 2.7.1.49 | CDC91862.1 | -
rxn03108_c0: ATP:4-amino-2-methyl-5-phosphomethylpyrimidine phosphotransferase | ATP + H+ + 4-Amino-5-phosphomethyl-2-methylpyrimidine → ADP + 4-Amino-2-methyl-5-diphosphomethylpyrimidine | cytosol | 2.7.4.7 | CDC91862.1 | -
rxn02305_c0: 2-methyl-4-amino-5-hydroxymethylpyrimidine-diphosphate:4-methyl-5-(2-phosphoethyl)-thiazole 2-methyl-4-aminopyridine-5-methenyltransferase | 4-Methyl-5--2-phosphoethyl-thiazole + 4-Amino-2-methyl-5-diphosphomethylpyrimidine → Thiamine phosphate + PPi | cytosol | 2.5.1.3 | CDC91641.1 | -
rxn00438_c0: ATP:thiamin-phosphate phosphotransferase | ATP + H+ + Thiamine phosphate → ADP + TPP | cytosol | 2.7.4.16 | CDC91682.1 | -
rxn23042_c0: thiamine-phosphate diphosphorylase | 2 H+ + 4-Amino-2-methyl-5-diphosphomethylpyrimidine + 2-(2-Carboxy-4-methylthiazol-5-yl)ethyl phosphate → CO2 + PPi + Thiamine phosphate | cytosol | 2.5.1.3 | CDC91641.1 | -
rxn20643_c0: thiC (gene name) | S-Adenosyl-L-methionine + AIR ⇌ CO + 5'-Deoxyadenosine + Formate + L-Methionine + H+ + 4-Amino-5-phosphomethyl-2-methylpyrimidine | cytosol | 4.1.99.17 | CDC94470.1 | -
rxn00440_c0: ATP:thiamine diphosphotransferase | Thiamin + ATP → TPP + AMP + H+ | cytosol | 2.7.6.2 | CDC91616.1 | -
rxn03909_c0: 1-Deoxy-D-xylulose-5-phosphate pyruvate-lyase (carboxylating) | Pyruvate + H+ + Glyceraldehyde3-phosphate → CO2 + 1-deoxy-D-xylulose5-phosphate | cytosol | 2.2.1.7 | CDC92548.1 | -
rxn03075_c0: ATP:4-methyl-5-(2-hydroxyethyl)-thiazole 2-phosphotransferase | 4-Methyl-5--2-hydroxyethyl-thiazole + ATP → ADP + H+ + 4-Methyl-5--2-phosphoethyl-thiazole | cytosol | 2.7.1.50 | CDC92234.1 | -
rxn16823_c0: 2-(2-carboxy-4-methylthiazol-5-yl)ethyl phosphate isomerase | (2R,5Z)-4-methyl-5-[2-(phosphonatooxy)ethylidene]-2,5-dihydro-1,3-thiazole-2-carboxylate → 2-(2-Carboxy-4-methylthiazol-5-yl)ethyl phosphate | cytosol | 5.3.99.10 | CDC94494.1 | -

Genes: CDC91641.1, CDC91862.1, CDC91616.1, CDC92548.1, CDC92234.1, CDC91682.1, CDC94494.1, CDC94470.1